allOutput (diCenzo-GC/S_meliloti_pSymA_swapping): Histidine metabolism
Organism: an organism or community that the file does not name
16 reactions and 31 genes.
The model file names no subsystems; reactions are grouped by the subsystem or pathway that their identifiers have in BiGG, VMH, KEGG or MetaCyc, so a group may be only a fragment of its pathway.

reaction | equation | compartment | EC | gene rule | PMID
rxn00789_c0: 1-(5-Phospho-D-ribosyl)-ATP:pyrophosphate phosphoribosyl-transferase | ATP + PRPP => PPi + Phosphoribosyl-ATP | cytosol | 2.4.2.17 | Annotated_BL225C.CDS.7546 and Annotated_BL225C.CDS.7545 | -
rxn02834_c0: Phosphoribosyl-ATP pyrophosphohydrolase | H2O + Phosphoribosyl-ATP => PPi + Phosphoribosyl-AMP | cytosol | 3.6.1.31 | Annotated_BL225C.CDS.10292 and Annotated_BL225C.CDS.8188 | -
rxn02835_c0: 1-(5-phospho-D-ribosyl)-AMP 1,6-hydrolase | H2O + Phosphoribosyl-AMP <=> phosphoribosylformiminoaicar-phosphate | cytosol | 3.5.4.19 | Annotated_BL225C.CDS.10292 and Annotated_BL225C.CDS.8188 | -
rxn03175_c0: N-(5'-Phospho-D-ribosylformimino)-5-amino-1- | phosphoribosylformiminoaicar-phosphate <=> phosphoribulosylformimino-AICAR-phosphate | cytosol | 5.3.1.16 | Annotated_BL225C.CDS.10294 | -
rxn03135_c0: Imidazole-glycerol-3-phosphate synthase | L-Glutamine + phosphoribulosylformimino-AICAR-phosphate => H+ + L-Glutamate + D-erythro-imidazol-glycerol-phosphate + AICAR | cytosol | 2.4.2.-, 4.1.3.-, 4.3.2.10 | Annotated_BL225C.CDS.10293 and Annotated_BL225C.CDS.10295 | -
rxn00375_c0: N-Formyl-L-glutamate amidohydrolase | H2O + N-Formyl-L-glutamate <=> L-Glutamate + Formate | cytosol | 3.5.1.68 | Annotated_BL225C.CDS.12560 or (Annotated_BL225C.CDS.11237 or Annotated_BL225C.CDS.11222 or Annotated_BL225C.CDS.8848) | -
rxn02320_c0: 5-Amino-2-oxopentanoate:2-oxoglutarate aminotransferase | 2-Oxoglutarate + L-histidinol-phosphate <=> L-Glutamate + imidazole acetol-phosphate | cytosol | 2.6.1.9 | Annotated_BL225C.CDS.10175 and (Annotated_BL225C.CDS.7813 or Annotated_BL225C.CDS.9625 or Annotated_BL225C.CDS.11992) | -
rxn02473_c0: D-erythro-1-(Imidazol-4-yl)glycerol 3-phosphate hydro-lyase | D-erythro-imidazol-glycerol-phosphate => H2O + imidazole acetol-phosphate | cytosol | 4.2.1.19 | Annotated_BL225C.CDS.10297 | -
rxn01642_c0: 4-imidazolone-5-propanoate amidohydrolase | H2O + 4-Imidazolone-5-propanoate => N-Formimino-L-glutamate | cytosol | 3.5.2.7 | Annotated_BL225C.CDS.12558 | -
rxn01640_c0: N-Formimino-L-glutamate iminohydrolase | H2O + N-Formimino-L-glutamate <=> NH3 + N-Formyl-L-glutamate | cytosol | 3.5.3.13 | Annotated_BL225C.CDS.9662 | -
rxn02085_c0: 4,5-Dihydro-4-oxo-5-imidazolepropanoate hydro-lyase | 4-Imidazolone-5-propanoate <=> H2O + Urocanate | cytosol | 4.2.1.49 | Annotated_BL225C.CDS.12561 | -
rxn02160_c0: L-Histidinol-phosphate phosphohydrolase | H2O + L-histidinol-phosphate => H+ + Phosphate + L-Histidinol | cytosol | 3.1.3.15 | (Annotated_BL225C.CDS.11962 or Annotated_BL225C.CDS.9787) or (Annotated_BL225C.CDS.2863) | -
rxn02159_c0: L-Histidinol:NAD+ oxidoreductase | NAD + L-Histidinol <=> NADH + H+ + L-Histidinal | cytosol | 1.1.1.23 | Annotated_BL225C.CDS.11986 or Annotated_BL225C.CDS.7360 | -
rxn00863_c0: L-Histidinal:NAD+ oxidoreductase | NAD + H2O + L-Histidinal => NADH + 2 H+ + L-Histidine | cytosol | 1.1.1.23 | Annotated_BL225C.CDS.11986 or Annotated_BL225C.CDS.7360 | -
rxn00867_c0: L-Histidine ammonia-lyase | L-Histidine => NH3 + Urocanate | cytosol | 4.3.1.3 | Annotated_BL225C.CDS.12559 or Annotated_BL225C.CDS.9666 or Annotated_BL225C.CDS.12041 | -
rxn02853_c0: Imidazole acetaldehyde:NAD+ oxidoreductase | NAD + H2O + Imidazole acetaldehyde => NADH + 2 H+ + 4-Imidazoleacetate | cytosol | 1.2.1.3 | (Annotated_BL225C.CDS.11514 or Annotated_BL225C.CDS.11056) or (Annotated_BL225C.CDS.4108 or Annotated_BL225C.CDS.4109) | -